Gut microbiome atlas model msp_0076: Pantothenate and CoA biosynthesis
Organism: Blautia wexlerae (metagenomic species pangenome msp_0076)
12 reactions.
The model file names no subsystems; reactions are grouped by the subsystem or pathway that their identifiers have in BiGG, VMH, KEGG or MetaCyc, so a group may be only a fragment of its pathway.

reaction | equation | compartment | EC | gene rule | PMID
rxn00003: 2-Acetolactate pyruvate-lyase (carboxylating) | 2 Pyruvate + H+ → CO2 + ALCTT | cytosol | 2.2.1.6, 4.1.3.18 | - | -
rxn02186: 2,3-Dihydroxy-3-methylbutanoate:NADP+ oxidoreductase (isomerizing) | NADPH + H+ + ALCTT → NADP + 2,3-Dihydroxy-isovalerate | cytosol | 1.1.1.86 | - | -
rxn00898: 2,3-Dihydroxy-3-methylbutanoate hydro-lyase | 2,3-Dihydroxy-isovalerate → H2O + 3-Methyl-2-oxobutanoate | cytosol | 4.2.1.9 | - | -
rxn01790: (R)-Pantoate:NADP+ 2-oxidoreductase | NADPH + H+ + 2-Dehydropantoate → NADP + Pantoate | cytosol | 1.1.1.169 | - | -
rxn02128: ATP:pantothenate 4'-phosphotransferase | ATP + Pantetheine → ADP + Phosphopantetheine | cytosol | 2.7.1.33, 2.7.1.34 | - | -
rxn02175: ATP:pantetheine-4'-phosphate adenylyltransferase | ATP + Phosphopantetheine ⇌ PPi + Dephospho-CoA | cytosol | 2.7.7.3 | - | -
rxn00100: ATP:dephospho-CoA 3'-phosphotransferase | ATP + Dephospho-CoA → ADP + CoA | cytosol | 2.7.1.24 | - | -
rxn03047: ATP:pantothenate 4'-phosphotransferase | ATP + N-Pantothenoylcysteine ⇌ ADP + (R)-4'-Phosphopantothenoyl-L-cysteine | cytosol | 2.7.1.33 | - | -
rxn02341: N-[(R)-4'-Phosphopantothenoyl]-L-cysteine carboxy-lyase | H+ + (R)-4'-Phosphopantothenoyl-L-cysteine → CO2 + Phosphopantetheine | cytosol | 4.1.1.36 | - | -
rxn06023: CoA:apo-[acyl-carrier-protein] pantetheinephosphotransferase | CoA + apo-ACP → Adenosine 3-5-bisphosphate + ACP | cytosol | 2.7.8.7 | - | -
rxn12510: ATP:pantothenate 4'-phosphotransferase | ATP + PAN → ADP + 4-phosphopantothenate | cytosol | 2.7.1.33 | - | -
rxn09177: phosphopantothenate-cysteine ligase | CTP + L-Cysteine + 4-phosphopantothenate → PPi + CMP + (R)-4'-Phosphopantothenoyl-L-cysteine | cytosol | 6.3.2.5 | - | -